# Novobiocin biosynthesis - Streptococcus salivarius NCTC 8618
KEGG pathway strs00401
Organism: Streptococcus salivarius NCTC 8618 (Prokaryotes > Bacteria > Bacilli > Streptococcus)
The steps and any description are KEGG's general ones. This genome's genes are matched to them by orthology.
Class: Metabolism > Biosynthesis of other secondary metabolites

[Reactions]
* L-Tyrosine <=> 3-(4-Hydroxyphenyl)pyruvate. L-Tyrosine + 2-Oxoglutarate <=> 3-(4-Hydroxyphenyl)pyruvate + L-Glutamate (R00734, EC 2.6.1.9). Catalysed by histidinol-phosphate aminotransferase: SSAL8618_04465.
* Prephenate => 3-(4-Hydroxyphenyl)pyruvate. Prephenate + NAD+ <=> 3-(4-Hydroxyphenyl)pyruvate + CO2 + NADH + H+ (R01728, EC 1.3.1.12). Catalysed by prephenate dehydrogenase: SSAL8618_03605.
